A KEGG organism pathway
Organism: Mycolicibacterium fortuitum (Prokaryotes > Bacteria > Actinomycetota > Mycolicibacterium)
Derived from the reference map by orthology, which does not show that the pathway is active here.

Reaction sequence 1:
Step 1: D-Fructose 6-phosphate => D-Glucosamine 6-phosphate. L-Glutamine + D-Fructose 6-phosphate <=> L-Glutamate + D-Glucosamine 6-phosphate (R00768, EC 2.6.1.16). Catalysed by glutamine---fructose-6-phosphate transaminase (isomerizing): XA26_15860.
Step 2: D-Glucosamine 6-phosphate => alpha-D-Glucosamine 1-phosphate. alpha-D-Glucosamine 1-phosphate <=> D-Glucosamine 6-phosphate (R02060, EC 5.4.2.10). Catalysed by phosphoglucosamine mutase: XA26_15550.
Step 3: alpha-D-Glucosamine 1-phosphate => N-Acetyl-alpha-D-glucosamine 1-phosphate. Acetyl-CoA + alpha-D-Glucosamine 1-phosphate <=> CoA + N-Acetyl-alpha-D-glucosamine 1-phosphate (R05332, EC 2.3.1.157). Catalysed by bifunctional UDP-N-acetylglucosamine pyrophosphorylase / glucosamine-1-phosphate N-acetyltransferase: XA26_48440.
Step 4: N-Acetyl-alpha-D-glucosamine 1-phosphate => UDP-N-acetyl-alpha-D-glucosamine. UTP + N-Acetyl-alpha-D-glucosamine 1-phosphate <=> Diphosphate + UDP-N-acetyl-alpha-D-glucosamine (R00416, EC 2.7.7.23). Catalysed by bifunctional UDP-N-acetylglucosamine pyrophosphorylase / glucosamine-1-phosphate N-acetyltransferase: XA26_48440.
Step 5: UDP-N-acetyl-alpha-D-glucosamine => UDP-N-acetyl-3-(1-carboxyvinyl)-D-glucosamine. Phosphoenolpyruvate + UDP-N-acetyl-alpha-D-glucosamine <=> UDP-N-acetyl-3-(1-carboxyvinyl)-D-glucosamine + Orthophosphate (R00660, EC 2.5.1.7). Catalysed by UDP-N-acetylglucosamine 1-carboxyvinyltransferase: XA26_43410.
Step 6: UDP-N-acetyl-3-(1-carboxyvinyl)-D-glucosamine => UDP-N-acetylmuramate. UDP-N-acetylmuramate + NAD+ <=> UDP-N-acetyl-3-(1-carboxyvinyl)-D-glucosamine + NADH + H+ (R03191, EC 1.3.1.98). Catalysed by UDP-N-acetylmuramate dehydrogenase: XA26_52240. Alternatively: UDP-N-acetylmuramate + NADP+ <=> UDP-N-acetyl-3-(1-carboxyvinyl)-D-glucosamine + NADPH + H+ (R03192, EC 1.3.1.98). Catalysed by UDP-N-acetylmuramate dehydrogenase: XA26_52240.

Reaction sequence 2:
Step 1: alpha-D-Glucose => alpha-D-Glucose 6-phosphate. ATP + alpha-D-Glucose <=> ADP + alpha-D-Glucose 6-phosphate (R01786, EC 2.7.1.2). Catalysed by glucokinase: XA26_13870. Alternatively: Polyphosphate + alpha-D-Glucose <=> Polyphosphate + alpha-D-Glucose 6-phosphate (R02189, EC 2.7.1.63). Catalysed by polyphosphate glucokinase: XA26_26710.
Step 2: alpha-D-Glucose 6-phosphate => D-Glucose 1-phosphate. D-Glucose 1-phosphate <=> alpha-D-Glucose 6-phosphate (R00959, EC 5.4.2.2). Catalysed by phosphoglucomutase: XA26_21280.
Step 3: D-Glucose 1-phosphate => UDP-glucose. UTP + D-Glucose 1-phosphate <=> Diphosphate + UDP-glucose (R00289, EC 2.7.7.9). Catalysed by UTP--glucose-1-phosphate uridylyltransferase: XA26_49030, XA26_56140.

Reaction sequence 3:
Step 1: D-Glucose 1-phosphate => dTDP-glucose. dTTP + D-Glucose 1-phosphate <=> Diphosphate + dTDP-glucose (R02328, EC 2.7.7.24). Catalysed by glucose-1-phosphate thymidylyltransferase: XA26_00310.
Step 2: dTDP-glucose => dTDP-4-oxo-6-deoxy-D-glucose. dTDP-glucose <=> dTDP-4-oxo-6-deoxy-D-glucose + H2O (R06513, EC 4.2.1.46). Catalysed by dTDP-glucose 4,6-dehydratase: XA26_15160.
Step 3: dTDP-4-oxo-6-deoxy-D-glucose <=> dTDP-4-dehydro-beta-L-rhamnose (R06514, EC 5.1.3.13). Catalysed by dTDP-4-dehydrorhamnose 3,5-epimerase: XA26_15150.
Step 4: dTDP-4-dehydro-beta-L-rhamnose => dTDP-L-rhamnose. dTDP-L-rhamnose + NADP+ <=> dTDP-4-dehydro-beta-L-rhamnose + NADPH + H+ (R02777, EC 1.1.1.133). Catalysed by dTDP-4-dehydrorhamnose reductase: XA26_18610.

Reaction sequence 4:
Step 1: D-Fructose 6-phosphate <=> D-Mannose 6-phosphate. D-Mannose 6-phosphate <=> D-Fructose 6-phosphate (R00772, EC 5.3.1.8). Catalysed by mannose-6-phosphate isomerase: XA26_18730.
Step 2: D-Mannose 6-phosphate <=> D-Mannose 1-phosphate (R01818, EC 5.4.2.8). Catalysed by phosphomannomutase: XA26_17760, XA26_18710.
Step 3: D-Mannose 1-phosphate => GDP-mannose. GTP + D-Mannose 1-phosphate <=> Diphosphate + GDP-mannose (R00885, EC 2.7.7.13). Catalysed by mannose-1-phosphate guanylyltransferase: XA26_18630.

Reaction sequence 5:
Step 1: UDP-glucose <=> UDP-alpha-D-galactose (R00291, EC 5.1.3.2). Catalysed by UDP-glucose 4-epimerase: XA26_52080, XA26_54790.
Step 2: UDP-alpha-D-galactose <=> UDP-alpha-D-galactofuranose (R00505, EC 5.4.99.9). Catalysed by UDP-galactopyranose mutase: XA26_57950.

Further reactions:
- UDP-glucose => UDP-glucuronate. UDP-glucose + H2O + 2 NAD+ <=> UDP-glucuronate + 2 NADH + 2 H+ (R00286, EC 1.1.1.22). Catalysed by UDPglucose 6-dehydrogenase: XA26_06240.
- alpha-D-Galactose => alpha-D-Galactose 1-phosphate. ATP + alpha-D-Galactose <=> ADP + alpha-D-Galactose 1-phosphate (R01092, EC 2.7.1.6). Catalysed by galactokinase: XA26_50540.
- D-Glucose 1-phosphate => ADP-glucose. ATP + D-Glucose 1-phosphate <=> Diphosphate + ADP-glucose (R00948, EC 2.7.7.27). Catalysed by glucose-1-phosphate adenylyltransferase: XA26_44990.
- alpha-D-Glucose 6-phosphate <=> D-Fructose 6-phosphate (R13199, EC 5.3.1.9). Catalysed by glucose-6-phosphate isomerase: XA26_49770.
- UDP-L-arabinose <=> UDP-L-arabinofuranose (R09009, EC 5.4.99.9). Catalysed by UDP-galactopyranose mutase: XA26_57950.
- D-Fructose => D-Fructose 6-phosphate. ATP + D-Fructose <=> ADP + D-Fructose 6-phosphate (R00760, EC 2.7.1.4). Catalysed by fructokinase: XA26_13260.

Name of this pathway: Biosynthesis of nucleotide sugars - Mycolicibacterium fortuitum
KEGG pathway mft01250
Class: Pathway map

Modules complete in this genome:
- UDP-Glc biosynthesis, Glc => UDP-Glc (M00549)
- dTDP-L-Rha biosynthesis, Glc-1P => dTDP-L-Rha (M00793)
- UDP-GlcNAc biosynthesis, prokaryotes, Fru-6P => UDP-GlcNAc (M00909)
- UDP-MurNAc biosynthesis, Fru-6P => UDP-MurNAc (M00995)
- UDP-Galf biosynthesis, UDP-Glc => UDP-Galf (M01004)
- GDP-Man biosynthesis, Fru-6P => GDP-Man (M01000)
